One subsystem of AGORA2 Bacillus cereus MC118, a genome-scale metabolic model of Bacillus cereus MC118, version 2.01: 18 reactions and 29 genes.

1. L-aspartate oxidase, EC 1.4.3.16
   L-aspartate + H2O + O2 → Hydrogen peroxide + Ammonium + Oxaloacetate  (cytosol)
   Genes: WP_002160373.1 or II1_RS03895

2. L-aspartate oxidase, EC 1.4.3.16
   L-aspartate + Fumarate → H+ + Iminoaspartate + Succinate  (cytosol)

3. quinolinate synthase, EC 4.1.99.-
   Dihydroxyacetone phosphate + Iminoaspartate → 2 H2O + phosphate + quinolinate(2-)  (cytosol)
   Genes: 1053218.3.1807.peg

4. Nicotinate-Nucleotide Diphosphorylase (Carboxylating), EC 2.4.2.19
   2 H+ + 5-Phospho-alpha-D-ribose 1-diphosphate + quinolinate(2-) → CO2 + Nicotinate D-ribonucleotide + Diphosphate  (cytosol)
   Genes: 1053218.3.1806.peg

5. Nicotinate-Nucleotide Adenylyltransferase, EC 2.7.7.1, 2.7.7.18
   ATP + H+ + Nicotinate D-ribonucleotide → Deamino-NAD+ + Diphosphate  (cytosol)
   Genes: 1053218.3.171_4.peg

6. NAD synthase (nh3), EC 6.3.1.5, 6.3.5.1
   ATP + Deamino-NAD+ + Ammonium → AMP + H+ + NAD+ + Diphosphate  (cytosol)
   Genes: 1053218.3.4629.peg

7. Nicotinate-nucleotide dimethylbenzimidazole phosphoribosyltransferase, EC 2.4.2.21
   5,6-Dimethylbenzimidazole + Nicotinate D-ribonucleotide → N1-(5-Phospho-alpha-D-ribosyl)-5,6-dimethylbenzimidazole + H+ + Nicotinate  (cytosol)

8. NAPRTase, EC 2.4.2.11
   H+ + Nicotinate + 5-Phospho-alpha-D-ribose 1-diphosphate → Nicotinate D-ribonucleotide + Diphosphate  (cytosol)
   Genes: WP_002160200.1 or WP_002159335.1 or II1_RS19945 or II1_RS25950

9. Nicotinate D-Ribonucleotide Phosphohydrolase, EC 3.1.3.-, 3.1.3.5
   H2O + Nicotinate D-ribonucleotide → Nicotinate D-ribonucleoside + phosphate  (cytosol)
   Genes: II1_RS16620

10. nucleotide phosphatase, EC 2.4.2.1
   H+ + Nicotinate + alpha-D-Ribose 1-phosphate ⇌ Nicotinate D-ribonucleoside + phosphate  (cytosol)
   Genes: (II1_RS12320 or II1_RS16690 or II1_RS16325) or (WP_002158622.1 or WP_001078443.1)

11. Nicotinamide-D-Ribonucleotide Amidohydrolase, EC 3.5.1.42
   H2O + NMN ⇌ Ammonium + Nicotinate D-ribonucleotide  (cytosol)
   Genes: II1_RS07335 or WP_002161540.1 or WP_002161142.1 or II1_RS23800 or WP_002161293.1 or II1_RS22430

12. L-aspartate oxidase, EC 1.4.3.16
   L-aspartate + O2 → Hydrogen peroxide + H+ + Iminoaspartate  (cytosol)
   Genes: 1053218.3.1805.peg

13. NAD Kinase, EC 2.7.1.23
   ATP + NAD+ → ADP + H+ + NADP+  (cytosol)
   Genes: II1_RS20985 or WP_000673196.1

14. NAD kinase (dTTP), EC 2.7.1.23
   dTTP + NAD+ → dTDP + H+ + NADP+  (cytosol)
   Genes: II1_RS20985 or WP_000673196.1

15. nicotinamide-nucleotide adenylyltransferase, EC 2.7.7.1, 2.7.7.18
   ATP + H+ + NMN → NAD+ + Diphosphate  (cytosol)
   Genes: II1_RS00495 or II1_RS00810

16. NMN phosphatase, EC 3.1.3.2
   ADP + H+ + NMN → ATP + N-Ribosylnicotinamide  (cytosol)
   Genes: II1_RS09180

17. Purine-Nucleoside Phosphorylase, EC 2.4.2.-, 2.4.2.1
   phosphate + N-Ribosylnicotinamide ⇌ H+ + Nicotinamide + alpha-D-Ribose 1-phosphate  (cytosol)
   Genes: (II1_RS12320 or II1_RS16690 or II1_RS16325) or II1_RS16690 or (WP_002158622.1 or WP_001078443.1)

18. nicotinamidase, EC 3.5.1.19
   H2O + Nicotinamide → Nicotinate + Ammonium  (cytosol)
   Genes: II1_RS15365

Subsystem: NAD metabolism